Gut microbiome atlas model msp_0618: Lysine biosynthesis
Organism: Turicimonas muris (metagenomic species pangenome msp_0618)
13 reactions.
The model file names no subsystems; reactions are grouped by the subsystem or pathway that their identifiers have in BiGG, VMH, KEGG or MetaCyc, so a group may be only a fragment of its pathway.

reaction | equation | compartment | EC | gene rule | PMID
rxn01423: L-2-Aminoadipate:2-oxoglutarate aminotransferase | 2-Oxoglutarate + L-2-Aminoadipate ⇌ L-Glutamate + 2-Oxoadipate | cytosol | 2.6.1.39 | - | -
rxn03086: Acetyl-L,L-diaminopimelate aminotransferase | 2-Oxoglutarate + N-acetyl-LL-2,6-diaminopimelate ⇌ L-Glutamate + L-2-Acetamido-6-oxopimelate | cytosol | 2.6.1.- | - | -
rxn03087: N-Succinyl-L-2,6-diaminoheptanedioate:2-ocoglytarate | 2-Oxoglutarate + N-Succinyl-L-2,6-diaminopimelate ⇌ L-Glutamate + N-Succinyl-L-2-amino-6-oxopimelate | cytosol | 2.6.1.17 | - | -
rxn03031: Succinyl-CoA:2,3,4,5-tetrahydropyridine-2,6-dicarboxylate | CoA + N-Succinyl-L-2-amino-6-oxopimelate → H2O + Succinyl-CoA + tetrahydrodipicolinate | cytosol | 2.3.1.117 | - | -
rxn02928: 2,3,4,5-Tetrahydrodipicolinate:NAD+ oxidoreductase | NAD + tetrahydrodipicolinate ⇌ NADH + H+ + Dihydrodipicolinate | cytosol | 1.3.1.26 | - | -
rxn02929: 2,3,4,5-Tetrahydrodipicolinate:NADP+ oxidoreductase | NADP + tetrahydrodipicolinate ⇌ NADPH + H+ + Dihydrodipicolinate | cytosol | 1.3.1.26 | - | -
rxn03030: Acetyl-CoA:L-2,3,4,5-tetrahydrodipicolinate N2-acetyltransferase | H2O + Acetyl-CoA + tetrahydrodipicolinate ⇌ CoA + L-2-Acetamido-6-oxopimelate | cytosol | 2.3.1.89 | - | -
rxn01972: N6-Acetyl-LL-2,6-diaminoheptanedioate amidohydrolase | H2O + N-acetyl-LL-2,6-diaminopimelate → Acetate + LL-2,6-Diaminopimelate | cytosol | 3.5.1.47 | - | -
rxn01973: N-Succinyl-LL-2,6-diaminoheptanedioate amidohydrolase | H2O + N-Succinyl-L-2,6-diaminopimelate ⇌ Succinate + LL-2,6-Diaminopimelate | cytosol | 3.5.1.18 | - | -
rxn01974: LL-2,6-Diaminoheptanedioate 2-epimerase | LL-2,6-Diaminopimelate ⇌ meso-2,6-Diaminopimelate | cytosol | 5.1.1.7 | - | -
rxn00313: meso-2,6-Diaminoheptanedioate carboxy-lyase | H+ + meso-2,6-Diaminopimelate → CO2 + L-Lysine | cytosol | 4.1.1.20 | - | -
rxn02011: UDP-N-acetylmuramoyl-L-alanyl-D-glutamate:meso-2,6- | ATP + meso-2,6-Diaminopimelate + UDP-N-acetylmuramoyl-L-alanyl-D-glutamate → ADP + Phosphate + H+ + UDP-N-acetylmuramoyl-L-alanyl-D-gamma-glutamyl-meso-2-6-diaminopimelate | cytosol | 6.3.2.13 | - | -
rxn03164: UDP-N-acetylmuramoyl-L-alanyl-D-glutamyl-meso-2,6- | ATP + Ala-Ala + UDP-N-acetylmuramoyl-L-alanyl-D-gamma-glutamyl-meso-2-6-diaminopimelate → ADP + Phosphate + H+ + UDP-N-acetylmuramoyl-L-alanyl-D-glutamyl-6-carboxy-L-lysyl-D-alanyl- D-alanine | cytosol | 6.3.2.10, 6.3.2.15 | - | -